Glutamate metabolism in Klebsiella pneumoniae VAKPC297
Subsystem of AGORA2 Klebsiella pneumoniae VAKPC297, a genome-scale metabolic model of Klebsiella pneumoniae VAKPC297, version 2.01. It holds 13 reactions and 18 genes.
Reactions are grouped by the subsystem they have in other AGORA2 strains.

1. D-Glutamate hydro-lyase (cyclizing) (GLUHL)
   D-Glutamate <-> 5-Oxo-D-proline + H2O  (cytoplasm)
   Genes: HK45_RS13935

2. glutamate racemase (GLUR), EC 5.1.1.3
   D-Glutamate <-> L-glutamate  (cytoplasm)
   Genes: 1284831.3.982.peg
   MetaNetX MNXR31606

3. L-Alanine Transaminase (ALATA_L), EC 2.6.1.2
   2-Oxoglutarate + L-alanine <-> L-glutamate + Pyruvate  (cytoplasm)
   Genes: 1284831.3.45.peg
   Rhea 19456; KEGG R00258; MetaNetX MNXR95698

4. ATP:L-glutamate 1-phosphotransferase (G1PT)
   ATP + L-glutamate + H+ <-> ADP + L-Glutamyl 1-phosphate  (cytoplasm)
   Genes: WP_002916508.1 or HK45_RS18805

5. Glutamine Synthetase (GLNS), EC 6.3.1.2
   ATP + L-glutamate + Ammonium -> ADP + L-glutamine + H+ + phosphate  (cytoplasm)
   Genes: 1284831.3.901_18.peg
   Rhea 16172; KEGG R00253; MetaNetX MNXR100024

6. glutaminase (GLUN), EC 1.4.1.13, 1.4.7.1, 3.5.1.2, 3.5.1.38, 4.3.3.6, 6.3.4.2, 6.3.5.2, 6.3.5.4, 6.3.5.5
   L-glutamine + H2O -> L-glutamate + Ammonium  (cytoplasm)
   Genes: 1284831.3.4372.peg
   Rhea 15892; KEGG R00256; MetaNetX MNXR100030

7. Glutamate Decarboxylase (GLUDC), EC 4.1.1.15
   L-glutamate + H+ -> 4-Aminobutanoate + CO2  (cytoplasm)
   Genes: WP_002916576.1
   Rhea 17788; KEGG R00261; MetaNetX MNXR95942

8. 4-aminobutyrate transaminase (ABTA), EC 2.6.1.19
   4-Aminobutanoate + 2-Oxoglutarate -> L-glutamate + Succinic semialdehyde  (cytoplasm)
   Genes: HK45_RS17520 or HK45_RS06280

9. glutamate dehydrogenase (NADP) (GLUDy), EC 1.4.1.4
   L-glutamate + H2O + NADP+ <-> 2-Oxoglutarate + H+ + NADPH + Ammonium  (cytoplasm)
   Genes: 1284831.3.5084_8.peg
   MetaNetX MNXR82980

10. L-Glutamate:NADP+ oxidoreductase (transaminating) (GLUOX), EC 1.4.1.13
   2 L-glutamate + NADP+ <-> 2-Oxoglutarate + L-glutamine + H+ + NADPH  (cytoplasm)
   Genes: (HK45_RS25300 or HK45_RS01065) and HK45_RS25305
   MetaNetX MNXR31609

11. glutamate synthase (NADH2) (GLUSx), EC 1.4.1.13
   2-Oxoglutarate + L-glutamine + H+ + NADH -> 2 L-glutamate + NAD+  (cytoplasm)
   Genes: 1284831.3.358_1.peg or 1284831.3.359_2.peg or 1284831.3.5281_2.peg
   MetaNetX MNXR31608

12. 1-pyrroline-5-carboxylate dehydrogenase (P5CD), EC 1.5.1.12
   1-Pyrroline-5-carboxylate + 2 H2O + NAD+ -> L-glutamate + H+ + NADH  (cytoplasm)
   Genes: HK45_RS23915
   MetaNetX MNXR69619

13. 1-pyrroline-5-carboxylate dehydrogenase (PUTA3), EC 1.5.1.12
   L-Glutamate 5-semialdehyde + H2O + NAD+ -> L-glutamate + 2 H+ + NADH  (cytoplasm)
   Genes: HK45_RS23915
   MetaNetX MNXR32297

Genes: HK45_RS17520, HK45_RS06280, 1284831.3.45.peg, WP_002916508.1, HK45_RS18805, 1284831.3.901_18.peg, WP_002916576.1, 1284831.3.5084_8.peg, HK45_RS13935, 1284831.3.4372.peg, HK45_RS25300, HK45_RS01065, HK45_RS25305, 1284831.3.982.peg, 1284831.3.358_1.peg, 1284831.3.359_2.peg, 1284831.3.5281_2.peg, HK45_RS23915